Caenorhabditis_elegans_metabolic_network_model_iCEL1273 (ImNotaGit/MTA): Nitrogen metabolism
Organism: Caenorhabditis elegans
3 reactions and 8 genes.

1. carbonate hydro-lyase (carbon-dioxide-forming)
   CO2 + H2O <-> H+ + Bicarbonate  (cytosol)
   Genes: ((bca-1 or bca-2) or cah-4 or (cah-3 or cah-5 or cah-6)) or (cah-1 or cah-2)

2. carbonate hydro-lyase (carbon-dioxide-forming)
   CO2 + H2O <-> H+ + Bicarbonate  (mitochondria)
   Genes: bca-1 or cah-4

3. carbonate hydro-lyase (carbon-dioxide-forming)
   CO2 + H2O <-> H+ + Bicarbonate  (extracellular)
   Genes: cah-5

Genes: bca-1, bca-2, cah-4, cah-3, cah-5, cah-6, cah-1, cah-2